1950698.0 (lanl/friendlyNets): Glycine, serine and threonine metabolism
Organism: Bacteroidales bacterium UBA6428
21 reactions and 29 genes.
The model file names no subsystems; reactions are grouped by the subsystem or pathway that their identifiers have in BiGG, VMH, KEGG or MetaCyc, so a group may be only a fragment of its pathway.

1. ATP:L-aspartate 4-phosphotransferase, EC 2.7.2.4
   ATP + L-Aspartate ⇌ 4-Phospho-L-aspartate + ADP  (cytosol)
   Genes: MDA3821410.1 or MDA3822485.1

2. L-Aspartate-4-semialdehyde:NADP+ oxidoreductase (phosphorylating), EC 1.2.1.11
   NADPH + H+ + 4-Phospho-L-aspartate → NADP + Phosphate + L-Aspartate4-semialdehyde  (cytosol)
   Genes: MDA3821473.1 or MDA3822846.1

3. O-phospho-L-serine phosphohydrolase, EC 3.1.3.3
   phosphoserine + H2O → Phosphate + L-Serine  (cytosol)
   Genes: MDA3823340.1

4. L-serine ammonia-lyase, EC 4.2.1.13, 4.3.1.17, 4.3.1.19
   L-Serine → NH3 + Pyruvate  (cytosol)
   Genes: MDA3823943.1 and MDA3823943.1

5. 5,10-Methylenetetrahydrofolate:glycine hydroxymethyltransferase, EC 2.1.2.1
   H2O + Glycine + 5-10-Methylenetetrahydrofolate ⇌ Tetrahydrofolate + L-Serine  (cytosol)
   Genes: MDA3821436.1 or MDA3824309.1 or MDA3821913.1

6. L-serine hydro-lyase [adding 1-C-(indol-3-yl)glycerol 3-phosphate; L-tryptophan and glyceraldehyde-3-phosphate-forming], EC 4.2.1.20
   L-Serine + Indoleglycerol phosphate → H2O + L-Tryptophan + Glyceraldehyde3-phosphate  (cytosol)
   Genes: MDA3823157.1 and MDA3823156.1

7. L-serine hydro-lyase (adding homocysteine; L-cystathionine-forming), EC 4.2.1.22
   L-Serine + Homocysteine → (2R)-2-azaniumyl-4-{[(2R)-2-azaniumyl-2-carboxylatoethyl]sulfanyl}butanoate + H2O  (cytosol)

8. CYSTAGLY-RXN
   H2O + (2R)-2-azaniumyl-4-{[(2R)-2-azaniumyl-2-carboxylatoethyl]sulfanyl}butanoate → NH3 + L-Cysteine + 2-Oxobutyrate  (cytosol)

9. S-aminomethyldihydrolipoylprotein:(6S)-tetrahydrofolate aminomethyltransferase (ammonia-forming), EC 2.1.2.10
   Tetrahydrofolate + S-Aminomethyldihydrolipoylprotein → NH3 + 5-10-Methylenetetrahydrofolate + Dihydrolipolprotein  (cytosol)
   Genes: MDA3822613.1

10. dihydrolipoylprotein:NAD+ oxidoreductase, EC 1.8.1.4
   Dihydrolipolprotein + NAD ⇌ Lipoylprotein + NADH + H+  (cytosol)
   Genes: MDA3822126.1

11. glycine:lipoylprotein oxidoreductase (decarboxylating and acceptor-aminomethylating), EC 1.4.4.2
   Glycine + H+ + Lipoylprotein → S-Aminomethyldihydrolipoylprotein + CO2  (cytosol)
   Genes: MDA3823714.1 or MDA3821599.1 or MDA3823447.1

12. O-phospho-L-homoserine phosphate-lyase (adding water;L-threonine-forming), EC 4.2.3.1, 4.2.99.2
   O-Phospho-L-homoserine + H2O → Phosphate + L-Threonine  (cytosol)
   Genes: MDA3823918.1

13. L-Threonine:NAD+ oxidoreductase, EC 1.1.1.103
   NAD + L-Threonine ⇌ L-2-Amino-acetoacetate + NADH + H+  (cytosol)
   Genes: MDA3821747.1

14. L-threonine acetaldehyde-lyase (glycine-forming), EC 4.1.2.5
   L-Threonine ⇌ Glycine + Acetaldehyde  (cytosol)
   Genes: MDA3821038.1

15. L-Allothreonine acetaldehyde-lyase, EC 4.1.2.48, 4.1.2.49, 4.1.2.5
   L-Allothreonine ⇌ Glycine + Acetaldehyde  (cytosol)
   Genes: MDA3821038.1

16. Acetyl-CoA:glycine C-acetyltransferase, EC 2.3.1.29
   Acetyl-CoA + Glycine → CoA + L-2-Amino-acetoacetate  (cytosol)
   Genes: MDA3821746.1

17. Succinyl-CoA:glycine C-succinyl-transferase(decarboxylating), EC 2.3.1.37
   Glycine + H+ + Succinyl-CoA → CoA + CO2 + 5-Aminolevulinate  (cytosol)

18. 3-Phospho-D-glycerate:NAD+ 2-oxidoreductase, EC 1.1.1.95
   NAD + 3-Phosphoglycerate ⇌ 3-Phosphonooxypyruvate + NADH + H+  (cytosol)
   Genes: MDA3823120.1 or MDA3823592.1

19. 3-Phosphoserine:2-oxoglutarate aminotransferase, EC 2.6.1.52
   2-Oxoglutarate + phosphoserine ⇌ L-Glutamate + 3-Phosphonooxypyruvate  (cytosol)
   Genes: MDA3823593.1

20. L-cystathionine cysteine-lyase (deaminating; 2-oxobutanoate-forming), EC 4.4.1.1
   Cystathionine + H2O → NH3 + L-Cysteine + 2-Oxobutyrate  (cytosol)
   Genes: MDA3823041.1

21. choline dehydrogenase, EC 1.1.1.1
   NAD + Choline ⇌ Betaine aldehyde + NADH + H+  (cytosol)
   Genes: MDA3821900.1 or MDA3821302.1 or MDA3823332.1 or MDA3824282.1 or MDA3822232.1

Genes: MDA3823943.1, MDA3822126.1, MDA3821410.1, MDA3822485.1, MDA3821436.1, MDA3824309.1, MDA3821913.1, MDA3821473.1, MDA3822846.1, MDA3823340.1, MDA3823918.1, MDA3823714.1, MDA3821599.1, MDA3823447.1, MDA3823120.1, MDA3823592.1, MDA3822613.1, MDA3821747.1, MDA3823041.1, MDA3821038.1, MDA3821900.1, MDA3821302.1, MDA3823332.1, MDA3824282.1, MDA3822232.1, MDA3823157.1, MDA3823156.1, MDA3821746.1, MDA3823593.1